Gut microbiome atlas model msp_1038: Alanine, aspartate and glutamate metabolism
Organism: Blautia sp. 2789STDY5608796 & sp. 2789STDY5608848 (metagenomic species pangenome msp_1038)
11 reactions.
The model file names no subsystems; reactions are grouped by the subsystem or pathway that their identifiers have in BiGG, VMH, KEGG or MetaCyc, so a group may be only a fragment of its pathway.

- H2O + L-Glutamine => NH3 + L-Glutamate in the cytosol. L-Glutamine amidohydrolase (EC 3.5.1.2, 3.5.1.38, 6.3.5.5), no gene assigned.
- 2-Oxoglutarate + L-Aspartate <=> L-Glutamate + Oxaloacetate in the cytosol. L-Aspartate:2-oxoglutarate aminotransferase (EC 2.6.1.1), no gene assigned.
- 2-Oxoglutarate + GABA <=> L-Glutamate + 4-Oxobutanoate in the cytosol. 4-Aminobutanoate:2-oxoglutarate aminotransferase (EC 2.6.1.19), no gene assigned.
- H2O + 2-Oxoglutaramate => NH3 + 2-Oxoglutarate in the cytosol. 2-Oxoglutaramate amidohydrolase (EC 3.5.1.3), no gene assigned.
- NADPH + 2-Oxoglutarate + L-Glutamine + H+ => NADP + 2 L-Glutamate in the cytosol. L-Glutamate:NADP+ oxidoreductase (transaminating) (EC 1.4.1.13), no gene assigned.
- NADH + NH3 + 2-Oxoglutarate + H+ => H2O + NAD + L-Glutamate in the cytosol. L-Glutamate:NAD+ oxidoreductase (deaminating) (EC 1.4.1.2, 1.4.1.3, 1.4.1.4), no gene assigned.
- NADPH + NH3 + 2-Oxoglutarate + H+ => H2O + NADP + L-Glutamate in the cytosol. L-Glutamate:NADP+ oxidoreductase (deaminating) (EC 1.4.1.3, 1.4.1.4), no gene assigned.
- H2O + 2-Oxosuccinamate => NH3 + Oxaloacetate in the cytosol. 2-Oxosuccinamate amidohydrolase (EC 3.5.1.3), no gene assigned.
- L-Aspartate => NH3 + Fumarate in the cytosol. L-Aspartate ammonia-lyase (EC 3.5.1.38, 4.3.1.1), no gene assigned.
- L-Glutamine + D-fructose-6-phosphate => L-Glutamate + D-Glucosamine phosphate in the cytosol. L-Glutamine:D-fructose-6-phosphate aminotransferase (hexose (EC 2.6.1.16), no gene assigned.
- L-Argininosuccinate => L-Arginine + Fumarate in the cytosol. N-(L-Argininosuccinate) arginie-lyase (EC 4.3.2.1), no gene assigned.